Glyoxylate and dicarboxylate metabolism in Lysinibacillus sphaericus (strain C3-41)
Subsystem of Path2Models BMID000000141813, a genome-scale metabolic model of Lysinibacillus sphaericus (strain C3-41). It holds 29 reactions and 48 genes.
The model assigns no subsystems; reactions are grouped by the KEGG pathway of their KEGG reaction, so a group may be only a fragment of its pathway. Arrows are two-way because the pipeline did not curate directions.

1. isocitrate hydro-lyase (cis-aconitate-forming) (MNXR30609_i), EC 4.2.1.3
   H2O + cis-aconitate(3-) ⇌ isocitrate(3-)  (intracellular)
   Genes: Bsph_3053

2. isocitrate glyoxylate-lyase (succinate-forming) (MNXR31733_i), EC 4.1.3.1
   isocitrate(3-) ⇌ succinate(2-) + glyoxylate  (intracellular)
   Genes: Bsph_0633

3. acetyl-CoA:glyoxylate C-acetyltransferase (thioester-hydrolysing, carboxymethyl-forming) (MNXR3388_i), EC 2.3.3.9, 4.1.3.2
   H2O + acetyl-CoA(4-) + glyoxylate ⇌ H(+) + CoA + (S)-malate  (intracellular)
   Genes: Bsph_0634 or MetaCyc_GJEL_663_MONOMER

4. (S)-malate:NAD+ oxidoreductase (MNXR3464_i), EC 1.1.1.299, 1.1.1.37, 1.1.1.38
   H(+) + NADH(2-) + oxaloacetate ⇌ NAD(+) + (S)-malate  (intracellular)
   Genes: Bsph_2109 or Bsph_4120 or MetaCyc_GJEL_2138_MONOMER or MetaCyc_GJEL_4093_MONOMER

5. Glycolate:NAD+ oxidoreductase (MNXR2759_i), EC 1.1.1.26, 1.1.1.29, 1.1.1.79
   H(+) + NADH(2-) + glyoxylate ⇌ glycolate + NAD(+)  (intracellular)
   Genes: Bsph_0853 or MetaCyc_GJEL_899_MONOMER

6. 2-Phosphoglycolate phosphohydrolase (MNXR4193_i), EC 3.1.3.18
   H2O + 2-phosphonatoglycolate(3-) ⇌ glycolate + phosphate  (intracellular)
   Genes: Bsph_2036 or MetaCyc_GJEL_2066_MONOMER

7. glycolate:NADP+ oxidoreductase (MNXR2760_i), EC 1.1.1.26, 1.1.1.79
   H(+) + NADPH + glyoxylate ⇌ glycolate + NADP(+)  (intracellular)
   Genes: Bsph_0853

8. Glycolate:oxygen 2-oxidoreductase (MNXR2764_i), EC 1.1.3.-, 1.1.3.15
   hydrogen peroxide + glyoxylate ⇌ glycolate + dioxygen  (intracellular)
   Genes: Bsph_0853

9. glycolate:acceptor 2-oxidoreductase (MNXR56637_i), EC 1.1.99.14
   AH2 + glyoxylate ⇌ glycolate + an oxidized electron acceptor  (intracellular)
   Genes: Bsph_0853

10. hydrogen-peroxide:hydrogen-peroxide oxidoreductase (MNXR1045_i), EC 1.11.1.21, 1.11.1.6
   2 H2O + dioxygen ⇌ 2 hydrogen peroxide  (intracellular)
   Genes: Bsph_0149 or Bsph_0354 or Bsph_0716 or Bsph_1276 or MetaCyc_GJEL_164_MONOMER or MetaCyc_GJEL_384_MONOMER or MetaCyc_GJEL_745_MONOMER or MetaCyc_GJEL_1322_MONOMER

11. D-Glycerate:NADP+ 2-oxidoreductase (MNXR3016_i), EC 1.1.1.79, 1.1.1.81, 1.1.1.92
   H(+) + 3-hydroxypyruvate + NADPH ⇌ D-glycerate + NADP(+)  (intracellular)
   Genes: Bsph_0853

12. ATP:(R)-glycerate 3-phosphotransferase (MNXR2756_i), EC 2.7.1.31
   H(+) + 3-phospho-D-glycerate + ADP ⇌ D-glycerate + ATP  (intracellular)
   Genes: Bsph_0381 or MetaCyc_GJEL_411_MONOMER

13. D-Glycerate:NAD+ 2-oxidoreductase (MNXR2769_i), EC 1.1.1.26, 1.1.1.29, 1.1.1.79, 1.1.1.81
   H(+) + NADH(2-) + 3-hydroxypyruvate ⇌ D-glycerate + NAD(+)  (intracellular)
   Genes: Bsph_0853

14. Formate:NAD+ oxidoreductase (MNXR2200_i), EC 1.2.1.2
   formate + NAD(+) ⇌ NADH(2-) + CO(2)  (intracellular)
   Genes: Bsph_3324 or MetaCyc_GJEL_3313_MONOMER

15. Oxalate carboxy-lyase (MNXR3998_i), EC 4.1.1.2
   H(+) + oxalate(2-) ⇌ CO(2) + formate  (intracellular)
   Genes: Bsph_3039 or MetaCyc_GJEL_3038_MONOMER

16. glycine synthase (MNXR2758_i), EC 1.4.4.2, 1.8.1.4, 2.1.2.10
   glycine + (6S)-5,6,7,8-tetrahydrofolate + NAD(+) ⇌ NADH(2-) + CO(2) + NH4(+) + (6R)-5,10-methylenetetrahydrofolate  (intracellular)
   Genes: Bsph_0537 or Bsph_3609 or MetaCyc_GJEL_1412_MONOMER

17. 5,10-Methylenetetrahydrofolate:glycine hydroxymethyltransferase (MNXR2619_i), EC 2.1.2.1
   (6R)-5,10-methylenetetrahydrofolate + H2O + glycine ⇌ L-serine + (6S)-5,6,7,8-tetrahydrofolate  (intracellular)
   Genes: Bsph_1005 or Bsph_3609 or MetaCyc_GJEL_1053_MONOMER

18. L-Serine:glyoxylate aminotransferase (MNXR5465_i), EC 2.6.1.45
   L-serine + glyoxylate ⇌ glycine + 3-hydroxypyruvate  (intracellular)
   Genes: Bsph_1005

19. 10-Formyltetrahydrofolate amidohydrolase (MNXR2317_i), EC 3.5.1.10
   H2O + 10-formyltetrahydrofolate(2-) ⇌ H(+) + formate + (6S)-5,6,7,8-tetrahydrofolate  (intracellular)

20. Formamide amidohydrolase (MNXR2273_i), EC 3.5.1.49
   formamide + H2O ⇌ NH4(+) + formate  (intracellular)
   Genes: MetaCyc_GJEL_721_MONOMER

21. L-Glutamate:ammonia ligase (ADP-forming) (MNXR32767_i), EC 6.3.1.2
   H(+) + L-glutamine zwitterion + ADP + phosphate ⇌ NH4(+) + ATP + L-glutamate  (intracellular)
   Genes: Bsph_1732 or MetaCyc_GJEL_1709_MONOMER or MetaCyc_GJEL_1710_MONOMER or MetaCyc_GJEL_1772_MONOMER

22. meso-tartrate:NAD+ oxidoreductase (MNXR7120_i), EC 1.1.1.93, 1.3.1.7
   H(+) + NADH(2-) + 2-hydroxy-3-oxosuccinate(2-) ⇌ (2R,3S)-tartrate + NAD(+)  (intracellular)
   Genes: Bsph_2213 or MetaCyc_GJEL_2238_MONOMER

23. R06180 (MNXR16467_i), EC 1.1.1.93
   H(+) + NADH(2-) + 2-hydroxy-3-oxosuccinate(2-) ⇌ NAD(+) + L-tartrate  (intracellular)
   Genes: Bsph_2213 or MetaCyc_GJEL_2238_MONOMER

24. citrate hydro-lyase (cis-aconitate-forming) (MNXR443_i), EC 4.2.1.3, 4.2.1.4
   H2O + cis-aconitate(3-) ⇌ citrate  (intracellular)
   Genes: Bsph_3053 or MetaCyc_GJEL_3050_MONOMER

25. acetyl-CoA:oxaloacetate C-acetyltransferase (thioester-hydrolysing) (MNXR1298_i), EC 2.3.3.1, 2.3.3.3, 4.1.3.7
   H2O + acetyl-CoA(4-) + oxaloacetate ⇌ H(+) + CoA + citrate  (intracellular)
   Genes: Bsph_2971 or MetaCyc_GJEL_2976_MONOMER

26. Acetyl-CoA:acetyl-CoA C-acetyltransferase (MNXR341_i), EC 2.3.1.16, 2.3.1.9
   CoA + acetoacetyl-CoA(4-) ⇌ 2 acetyl-CoA(4-)  (intracellular)
   Genes: Bsph_0971 or Bsph_1701

27. (R)-Methylmalonyl-CoA CoA-carbonylmutase (MNXR3604_i), EC 5.4.99.2
   succinyl-CoA(5-) ⇌ (R)-methylmalonyl-CoA(5-)  (intracellular)
   Genes: Bsph_0976 or Bsph_3490 or Bsph_3491

28. Propanoyl-CoA:carbon-dioxide ligase (ADP-forming) (MNXR4384_i), EC 6.4.1.3
   H(+) + (S)-methylmalonyl-CoA(5-) + ADP + phosphate ⇌ ATP + bicarbonate + propionyl-CoA(4-)  (intracellular)
   Genes: Bsph_3485

29. (3R)-3-Hydroxybutanoyl-CoA hydro-lyase (MNXR154_i), EC 1.1.1.36, 4.2.1.55
   H2O + crotonoyl-CoA(4-) ⇌ (R)-3-hydroxybutanoyl-CoA(4-)  (intracellular)
   Genes: MetaCyc_GJEL_4036_MONOMER

Genes: Bsph_3053, MetaCyc_GJEL_3050_MONOMER, Bsph_2971, MetaCyc_GJEL_2976_MONOMER, Bsph_2109, Bsph_4120, MetaCyc_GJEL_2138_MONOMER, MetaCyc_GJEL_4093_MONOMER, Bsph_0971, Bsph_1701, Bsph_1732, MetaCyc_GJEL_1709_MONOMER, MetaCyc_GJEL_1710_MONOMER, MetaCyc_GJEL_1772_MONOMER, Bsph_0381, MetaCyc_GJEL_411_MONOMER, Bsph_1005, Bsph_3609, MetaCyc_GJEL_1053_MONOMER, Bsph_0976, Bsph_3490, Bsph_3491, Bsph_3485, Bsph_0634, MetaCyc_GJEL_663_MONOMER, Bsph_0633, Bsph_0853, MetaCyc_GJEL_899_MONOMER, Bsph_3039, MetaCyc_GJEL_3038_MONOMER, Bsph_3324, MetaCyc_GJEL_3313_MONOMER, Bsph_2213, MetaCyc_GJEL_2238_MONOMER, Bsph_2036, MetaCyc_GJEL_2066_MONOMER, Bsph_0537, MetaCyc_GJEL_1412_MONOMER, Bsph_0149, Bsph_0354, Bsph_0716, Bsph_1276, MetaCyc_GJEL_164_MONOMER, MetaCyc_GJEL_384_MONOMER, MetaCyc_GJEL_745_MONOMER, MetaCyc_GJEL_1322_MONOMER, MetaCyc_GJEL_721_MONOMER, MetaCyc_GJEL_4036_MONOMER